L-glutamate degradation XI (reductive Stickland reaction) in an organism or community that the file does not name
Subsystem of miBC2022_Adlercreutzia_agrestimuris_DSM109821-draft (thh32/MiMiC2), a genome-scale metabolic model of an organism or community that the file does not name. It holds 4 reactions and 4 genes.

reaction | equation | compartment | EC | gene rule | PMID
rxn00182_c0: L-Glutamate:NAD+ oxidoreductase (deaminating) | H2O + NAD + L-Glutamate <=> H+ + NADH + 2-Oxoglutarate + NH3 | cytosol | 1.4.1.4 | (NODE_1_length_816679_cov_539.332728_157562_156084 or NODE_2_length_567955_cov_523.335866_262694_264352) and NODE_5_length_122310_cov_510.707076_16781_18100 | -
rxn10432_c0: (S)-alpha-hydroxyglutarate dehydrogenase | NAD + (S)-2-Hydroxyglutarate <=> H+ + NADH + 2-Oxoglutarate | cytosol | 1.1.1.399 | NODE_3_length_287758_cov_510.490171_242426_240918 | -
rxn11732_c0: rxn11732 | NAD + 2-Hydroxyglutarate <=> H+ + NADH + 2-Oxoglutarate | cytosol | 1.1.1.399 | NODE_3_length_287758_cov_510.490171_242426_240918 | -
rxn15726_c0: KETOGLUTREDUCT-RXN | NAD + (R)-2-Hydroxyglutarate <=> H+ + NADH + 2-Oxoglutarate | cytosol | 1.1.1.399 | NODE_3_length_287758_cov_510.490171_242426_240918 | -

Genes: NODE_1_length_816679_cov_539.332728_157562_156084, NODE_2_length_567955_cov_523.335866_262694_264352, NODE_5_length_122310_cov_510.707076_16781_18100, NODE_3_length_287758_cov_510.490171_242426_240918